THRBIOSYN-GS in an organism or community that the file does not name
Subsystem of ecoli (jotech/gapseq), a genome-scale metabolic model of an organism or community that the file does not name. It holds 7 reactions and 7 genes.

- ATP + L-Aspartate ⇌ ADP + 4-Phospho-L-aspartate in the cytosol. ATP:L-aspartate 4-phosphotransferase (EC 2.7.2.4), encoded by NP_414543.1 or NP_418375.1 or NP_418448.1.
- Phosphate + NADP + L-Aspartate4-semialdehyde ⇌ H+ + NADPH + 4-Phospho-L-aspartate in the cytosol. L-Aspartate-4-semialdehyde:NADP+ oxidoreductase (phosphorylating) (EC 1.2.1.11), encoded by NP_416822.1 or NP_417891.1.
- H+ + NADH + L-Aspartate4-semialdehyde → NAD + L-Homoserine in the cytosol. L-Homoserine:NAD+ oxidoreductase (EC 1.1.1.3), encoded by NP_414543.1 or NP_418375.1.
- ATP + L-Homoserine → H+ + ADP + O-Phospho-L-homoserine in the cytosol. ATP:L-homoserine O-phosphotransferase (EC 2.7.1.39), encoded by NP_414544.1.
- H2O + O-Phospho-L-homoserine ⇌ Phosphate + L-Threonine in the cytosol. O-phospho-L-homoserine phosphate-lyase (adding water;L-threonine-forming) (EC 4.2.3.1), encoded by NP_414545.1.
- H+ + NADPH + L-Aspartate4-semialdehyde → NADP + L-Homoserine in the cytosol. L-Homoserine:NADP+ oxidoreductase (EC 1.1.1.3), encoded by NP_414543.1 or NP_418375.1.
- H2O + 4-(Phosphonooxy)-threonine ⇌ Phosphate + 4-Hydroxy-L-threonine in the cytosol. O-Phospho-4-hydroxy-L-threonine phospho-lyase (adding water) (EC 4.2.3.1), encoded by NP_414545.1.